Reactions with no subsystem in Bifidobacterium longum (part 1 of 2)
Subsystem of Bifidobacterium_longum_subsp__infantis_ATCC_15697_=_JCM_1222_SEED_model (Waschina/gapseqEval), a genome-scale metabolic model of Bifidobacterium longum. It holds 296 reactions and 193 genes.

1. N-Acyl-L-aspartate amidohydrolase (rxn00390_c0), EC 3.5.1.15
   H2O + N-Acyl-L-aspartate <=> L-Aspartate + Carboxylic acid  (cytosol_0)
   Genes: fig|391904.5.peg.1636

2. aminopeptidase (rxn12637_c0), EC 3.4.13.18
   H2O + gly-asp-L <=> Glycine + L-Aspartate  (cytosol_0)
   Genes: fig|391904.5.peg.579 or fig|391904.5.peg.2049

3. Gly-Phe aminopeptidase (rxn12846_c0), EC 3.4.11.2
   H2O + Gly-Phe <=> Glycine + L-Phenylalanine  (cytosol_0)
   Genes: fig|391904.5.peg.579 or fig|391904.5.peg.2049

4. aminopeptidase (rxn12641_c0), EC 3.4.13.18
   H2O + L-alanylglycine <=> Glycine + L-Alanine  (cytosol_0)
   Genes: fig|391904.5.peg.579 or fig|391904.5.peg.2049

5. Gly-Try aminopeptidase (rxn12847_c0), EC 3.4.11.2
   H2O + Gly-Tyr <=> Glycine + L-Tyrosine  (cytosol_0)
   Genes: fig|391904.5.peg.579 or fig|391904.5.peg.2049

6. aminopeptidase (rxn12646_c0), EC 3.4.13.18
   H2O + Gly-Gln <=> Glycine + L-Glutamine  (cytosol_0)
   Genes: fig|391904.5.peg.579 or fig|391904.5.peg.2049

7. Gly-Cys aminopeptidase (rxn12844_c0), EC 3.4.11.2
   H2O + Gly-Cys <=> Glycine + L-Cysteine  (cytosol_0)
   Genes: fig|391904.5.peg.579 or fig|391904.5.peg.2049

8. methionyl aminopeptidase (rxn12634_c0)
   H2O + gly-glu-L <=> L-Glutamate + Glycine  (cytosol_0)
   Genes: fig|391904.5.peg.579 or fig|391904.5.peg.2049

9. 10-Formyltetrahydrofolate:L-glutamate ligase (ADP-forming) (rxn01210_c0), EC 6.3.2.12, 6.3.2.17
   ATP + L-Glutamate + 10-Formyltetrahydrofolate => ADP + Phosphate + H+ + 10-Formyl-THF-L-glutamate  (cytosol_0)
   Genes: fig|391904.5.peg.893 and fig|391904.5.peg.893

10. methionyl aminopeptidase (rxn12640_c0)
   H2O + ala-L-glu-L <=> L-Glutamate + L-Alanine  (cytosol_0)
   Genes: fig|391904.5.peg.579 or fig|391904.5.peg.2049

11. 4-Hydroxy-L-glutamate:2-oxoglutarate aminotransferase (rxn02339_c0), EC 2.6.1.23
   2-Oxoglutarate + 4-Hydroxy-L-glutamate <=> L-Glutamate + 4-Hydroxy-2-oxoglutarate  (cytosol_0)
   Genes: fig|391904.5.peg.2005 or fig|391904.5.peg.1948 or fig|391904.5.peg.2307 or fig|391904.5.peg.1452 or fig|391904.5.peg.486

12. ATP:L-glutamate 1-phosphotransferase (rxn00181_c0), EC 2.7.2.13
   ATP + L-Glutamate + H+ <=> ADP + L-Glutamyl 1-phosphate  (cytosol_0)
   Genes: fig|391904.5.peg.1082

13. GramNegativeBiomass auto biomass (bio1)
   40.1102 ATP + 0.0250106 Bactoprenyl diphosphate + 0.010648 Isoheptadecanoylcardiolipin (B. subtilis) + 0.200831 L-Aspartate + 0.00309647 Co2+ + 0.00309647 Riboflavin + 0.00309647 Mg + 0.00309647 TPP + 0.00309647 Tetrahydrofolate + 0.135407 GTP + Protein biosynthesis + 0.0128473 TTP + 0.00309647 Spermidine + DNA replication + 0.0191908 dCTP + 0.010648 Dianteisoheptadecanoylphosphatidylethanolamine + 0.127801 L-Methionine + 0.00309647 Cl- + 0.00309647 ACP + 0.352233 L-Valine + 0.00309647 S-Adenosyl-L-methionine + 0.0250106 Peptidoglycan polymer (n subunits) + 0.200831 L-Asparagine + 0.0761465 L-Cysteine + 0.00309647 Heme + 0.010648 Dianteisoheptadecanoylphosphatidylglycerol + 0.00309647 Cu2+ + 0.246697 L-Arginine + 0.00309647 Ubiquinone-8 + 0.010648 Anteisoheptadecanoylcardiolipin (B. subtilis) + 0.179456 L-Serine + 0.00309647 5-Methyltetrahydrofolate + 0.0792636 L-Histidine + RNA transcription + 0.00309647 NADP + 0.0250106 core oligosaccharide lipid A + 0.00309647 10-Formyltetrahydrofolate + 0.010648 Stearoylcardiolipin (B. subtilis) + 0.0908319 UTP + 0.00309647 CoA + 0.50987 Glycine + 0.184355 L-Proline + 0.00309647 fe3 + 0.00309647 Pyridoxal phosphate + 0.00309647 Putrescine + 0.375389 L-Leucine + 0.00309647 Ca2+ + 0.211073 L-Threonine + 0.00309647 Fe2+ + 0.010648 phosphatidylethanolamine dioctadecanoyl + 0.00309647 GSH + 0.241799 L-Isoleucine + 0.00309647 K+ + 0.00309647 Menaquinone 8 + 0.00309647 FAD + 0.00309647 2-Demethylmenaquinone 8 + 0.0128473 dATP + 0.154519 L-Phenylalanine + 0.00309647 Mn2+ + 0.00309647 Zn2+ + 0.0191908 dGTP + 0.00309647 Siroheme + 0.120677 L-Tyrosine + 0.010648 Diisoheptadecanoylphosphatidylethanolamine + 0.00309647 Calomide + 0.285438 L-Lysine + 0.219088 L-Glutamine + 0.219088 L-Glutamate + 0.0841036 CTP + 0.00309647 NAD + 0.010648 Phosphatidylglycerol dioctadecanoyl + 35.5403 H2O + 0.00309647 Sulfate + 0.427934 L-Alanine + 0.010648 Diisoheptadecanoylphosphatidylglycerol + 0.0472019 L-Tryptophan => 39.9969 Phosphate + 0.00309647 apo-ACP + 0.484594 PPi + 40 ADP + Biomass + 0.00309647 Dimethylbenzimidazole + 0.0250106 Peptidoglycan polymer (n-1 subunits) + 0.00309647 Cobinamide + 40 H+  (cytosol_0)

14. Peptidoglycan subunit synthesis (rxn10199_c0)
   Undecaprenyl-diphospho-N-acetylmuramoyl--N-acetylglucosamine-L-ala-D-glu-meso-2-6-diaminopimeloyl-D-ala-D-ala + Peptidoglycan polymer (n-1 subunits) <=> Bactoprenyl diphosphate + Peptidoglycan polymer (n subunits)  (cytosol_0)
   Genes: fig|391904.5.peg.171

15. methionyl aminopeptidase (rxn12644_c0)
   H2O + ala-L-Thr-L <=> L-Alanine + L-Threonine  (cytosol_0)
   Genes: fig|391904.5.peg.579 or fig|391904.5.peg.2049

16. aminopeptidase (rxn12639_c0), EC 3.4.13.18
   H2O + Ala-Gln <=> L-Alanine + L-Glutamine  (cytosol_0)
   Genes: fig|391904.5.peg.579 or fig|391904.5.peg.2049

17. aminopeptidase (rxn12633_c0), EC 3.4.13.18
   H2O + ala-L-asp-L <=> L-Alanine + L-Aspartate  (cytosol_0)
   Genes: fig|391904.5.peg.579 or fig|391904.5.peg.2049

18. aminopeptidase (rxn12642_c0), EC 3.4.13.18
   H2O + Ala-His <=> L-Alanine + L-Histidine  (cytosol_0)
   Genes: fig|391904.5.peg.579 or fig|391904.5.peg.2049

19. methionyl aminopeptidase (rxn12636_c0)
   H2O + H+ + met-L-ala-L <=> L-Alanine + L-Methionine  (cytosol_0)
   Genes: fig|391904.5.peg.579 or fig|391904.5.peg.2049

20. aminopeptidase (rxn12635_c0), EC 3.4.13.18
   H2O + Gly-Met <=> Glycine + L-Methionine  (cytosol_0)
   Genes: fig|391904.5.peg.579 or fig|391904.5.peg.2049

21. Gly-Leu aminopeptidase (rxn12845_c0), EC 3.4.11.2
   H2O + Gly-Leu <=> Glycine + L-Leucine  (cytosol_0)
   Genes: fig|391904.5.peg.579 or fig|391904.5.peg.2049

22. methionyl aminopeptidase (rxn12645_c0)
   H2O + gly-asn-L <=> Glycine + L-Asparagine  (cytosol_0)
   Genes: fig|391904.5.peg.579 or fig|391904.5.peg.2049

23. N(alpha)-Benzyloxycarbonyl-L-leucine urethanehydrolase (rxn01854_c0), EC 3.5.1.64
   H2O + H+ + N(alpha)-Benzyloxycarbonyl-L-leucine <=> CO2 + L-Leucine + Phenylcarbinol  (cytosol_0)
   Genes: fig|391904.5.peg.1201

24. L-Histidinol:NAD+ oxidoreductase (rxn00859_c0), EC 1.1.1.23
   H2O + 2 NAD + L-Histidinol <=> 2 NADH + 3 H+ + L-Histidine  (cytosol_0)
   Genes: fig|391904.5.peg.823

25. thiazole phosphate synthesis (rxn09310_c0)
   ATP + L-Tyrosine + L-Cysteine + 1-deoxy-D-xylulose5-phosphate => H2O + CO2 + PPi + AMP + L-Alanine + 2 H+ + 4-Methyl-5--2-phosphoethyl-thiazole + 4-Hydroxy-benzylalcohol  (cytosol_0)
   Genes: unknown genes and fig|391904.5.peg.917 and fig|391904.5.peg.1878

26. rxn07056 (rxn07056_c0), EC 3.5.1.1, 3.5.1.12, 3.5.1.19
   H2O + Amide <=> NH3 + Carboxylic acid  (cytosol_0)
   Genes: fig|391904.5.peg.1467

27. FACOAL160(ISO) (rxn05250_c0), EC 6.2.1.3
   ATP + CoA + fa6 => PPi + AMP + fa6coa  (cytosol_0)
   Genes: fig|391904.5.peg.429 or fig|391904.5.peg.1049 or fig|391904.5.peg.1594 or fig|391904.5.peg.591

28. isohexadecanoyl-1-acylglycerol-3-phosphate O-acyltransferase (rxn10219_c0), EC 2.3.1.51
   fa6coa + 1-isohexadecanoyl-sn-glycerol 3-phosphate => CoA + H+ + 1,2-diisohexadecanoyl-sn-glycerol 3-phosphate  (cytosol_0)
   Genes: fig|391904.5.peg.317

29. isohexadecanoyl-phosphatidate cytidylyltransferase (rxn10225_c0), EC 2.7.7.41
   CTP + 1,2-diisohexadecanoyl-sn-glycerol 3-phosphate <=> PPi + H+ + CDP-1,2-diisohexadecanoylglycerol  (cytosol_0)
   Genes: fig|391904.5.peg.1055

30. isohexadecanoyl-CDPdiacylglycerol:sn-glycerol-3-phosphate 3-phosphatidyltransferase (rxn10264_c0), EC 2.7.8.5
   Glycerol-3-phosphate + CDP-1,2-diisohexadecanoylglycerol <=> CMP + Diisohexadecanoylphosphatidylglycerophosphate  (cytosol_0)
   Genes: fig|391904.5.peg.949

31. citrate hydroxymutase (rxn00973_c0), EC 4.2.1.3
   Citrate <=> Isocitrate  (cytosol_0)
   Genes: fig|391904.5.peg.936 and unknown genes and fig|391904.5.peg.936

32. DNA replication (rxn13783_c0)
   => DNA replication  (cytosol_0)
   Genes: fig|391904.5.peg.1629 and fig|391904.5.peg.1017 and fig|391904.5.peg.176 and unknown genes and fig|391904.5.peg.2143 and fig|391904.5.peg.174 and fig|391904.5.peg.6 and unknown gene and fig|391904.5.peg.894 and unknown genes and fig|391904.5.peg.912 and (fig|391904.5.peg.1257 or fig|391904.5.peg.2) and fig|391904.5.peg.1 and fig|391904.5.peg.162 and fig|391904.5.peg.5 and (fig|391904.5.peg.576 or fig|391904.5.peg.1794 or fig|391904.5.peg.237 or fig|391904.5.peg.1521) and fig|391904.5.peg.911 and unknown gene and (fig|391904.5.peg.808 or fig|391904.5.peg.816) and unknown genes

33. ATP:guanidinoethyyl-methyl-phosphate phosphotransferase (rxn03046_c0), EC 2.7.3.7
   ATP + Guanidinoethyl methyl phosphate <=> ADP + H+ + N'-Phosphoguanidinoethyl methyl phosphate  (cytosol_0)
   Genes: fig|391904.5.peg.2342

34. Lysophospholipase L1 (2-acylglycerophosphoethanolamine, n-C16:1) (periplasm) (rxn08807_c0), EC 3.1.1.5
   H2O + 1-Acyl-sn-glycero-3-phosphoethanolamine hexadec-9-enoyl <=> H+ + Glycerophosphoethanolamine + hexadecenoate  (cytosol_0)
   Genes: fig|391904.5.peg.83

35. Lysophospholipase L2 (2-acylglycerophosphoethanolamine, n-C12:0) (rxn08838_c0), EC 3.1.1.5
   H2O + 2-Acyl-sn-glycero-3-phosphoethanolamine dodecanoyl <=> H+ + Glycerophosphoethanolamine + ddca  (cytosol_0)
   Genes: fig|391904.5.peg.83

36. Lysophospholipase L1 (2-acylglycerophosphoethanolamine, n-C18:1) (periplasm) (rxn08809_c0), EC 3.1.1.5
   H2O + L-2-Lysophosphatidylethanolamine <=> H+ + Glycerophosphoethanolamine + octadecenoate  (cytosol_0)
   Genes: fig|391904.5.peg.83

37. Lysophospholipase L2 (2-acylglycerophosphoethanolamine, n-C16:0) (rxn08841_c0), EC 3.1.1.5
   H2O + 2-Acyl-sn-glycero-3-phosphoethanolamine (n-C16:0) <=> H+ + Palmitate + Glycerophosphoethanolamine  (cytosol_0)
   Genes: fig|391904.5.peg.83

38. Lysophospholipase L1 (2-acylglycerophosphotidate, n-C16:0) (periplasm) (rxn08799_c0), EC 3.1.1.5
   H2O + 1-hexadecanoyl-sn-glycerol 3-phosphate <=> 2 H+ + Glycerol-3-phosphate + Palmitate  (cytosol_0)
   Genes: fig|391904.5.peg.83

39. isopentadecanoyl-CDPdiacylglycerol:sn-glycerol-3-phosphate 3-phosphatidyltransferase (rxn10262_c0), EC 2.7.8.5
   Glycerol-3-phosphate + CDP-1,2-diisopentadecanoylglycerol <=> CMP + Diisopentadecanoylphosphatidylglycerophosphate  (cytosol_0)
   Genes: fig|391904.5.peg.949

40. Lysophospholipase L2 (2-acylglycerophosphotidate, n-C12:0) (rxn08817_c0), EC 3.1.1.5
   H2O + 2-dodecanoyl-sn-glycerol 3-phosphate <=> 2 H+ + Glycerol-3-phosphate + ddca  (cytosol_0)
   Genes: fig|391904.5.peg.83

41. Lysophospholipase L1 (2-acylglycerophosphotidate, n-C12:0) (periplasm) (rxn08796_c0), EC 3.1.1.5
   H2O + 1-dodecanoyl-sn-glycerol 3-phosphate <=> H+ + Glycerol-3-phosphate + ddca  (cytosol_0)
   Genes: fig|391904.5.peg.83

42. Lysophospholipase L2 (2-acylglycerophosphotidate, n-C18:1) (rxn08823_c0), EC 3.1.1.5
   H2O + 2-octadec-11-enoyl-sn-glycerol 3-phosphate <=> 2 H+ + Glycerol-3-phosphate + octadecenoate  (cytosol_0)
   Genes: fig|391904.5.peg.83

43. Glycerophosphodiester phosphodiesterase (Glycerophosphoglycerol) (rxn08669_c0), EC 3.1.4.46
   H2O + Glycerophosphoglycerol <=> H+ + Glycerol-3-phosphate + Glycerol  (cytosol_0)
   Genes: fig|391904.5.peg.2387 or fig|391904.5.peg.2383

44. Lysophospholipase L1 (2-acylglycerophosphotidate, n-C18:1) (periplasm) (rxn08802_c0), EC 3.1.1.5
   H2O + 1-octadec-11-enoyl-sn-glycerol 3-phosphate <=> 2 H+ + Glycerol-3-phosphate + octadecenoate  (cytosol_0)
   Genes: fig|391904.5.peg.83

45. anteisopentadecanoyl-CDPdiacylglycerol:sn-glycerol-3-phosphate 3-phosphatidyltransferase (rxn10263_c0), EC 2.7.8.5
   Glycerol-3-phosphate + CDP-1,2-dianteisopentadecanoylglycerol <=> CMP + Dianteisopentadecanoylphosphatidylglycerophosphate  (cytosol_0)
   Genes: fig|391904.5.peg.949

46. Phosphatidylglycerol synthase (n-C16:0) (rxn09111_c0), EC 2.7.8.5
   Glycerol-3-phosphate + CDP-1,2-dihexadecanoylglycerol <=> CMP + Phosphatidylglycerophosphate dihexadecanoyl  (cytosol_0)
   Genes: fig|391904.5.peg.949

47. Phosphatidylglycerol synthase (n-C18:1) (rxn09114_c0), EC 2.7.8.5
   Glycerol-3-phosphate + CDP-1,2-dioctadec-11-enoylglycerol <=> CMP + Phosphatidylglycerophosphate dioctadec-11-enoyl  (cytosol_0)
   Genes: fig|391904.5.peg.949

48. Lysophospholipase L2 (2-acylglycerophosphotidate, n-C18:0) (rxn08822_c0), EC 3.1.1.5
   H2O + 2-octadecanoyl-sn-glycerol 3-phosphate <=> 2 H+ + Glycerol-3-phosphate + ocdca  (cytosol_0)
   Genes: fig|391904.5.peg.83

49. Lysophospholipase L1 (2-acylglycerophosphotidate, n-C18:0) (periplasm) (rxn08801_c0), EC 3.1.1.5
   H2O + 1-octadecanoyl-sn-glycerol 3-phosphate <=> H+ + Glycerol-3-phosphate + ocdca  (cytosol_0)
   Genes: fig|391904.5.peg.83

50. Lysophospholipase L2 (2-acylglycerophosphotidate, n-C16:1) (rxn08821_c0), EC 3.1.1.5
   H2O + 2-hexadec-9-enoyl-sn-glycerol 3-phosphate <=> 2 H+ + Glycerol-3-phosphate + hexadecenoate  (cytosol_0)
   Genes: fig|391904.5.peg.83

51. Phosphatidylglycerol synthase (n-C18:0) (rxn09113_c0), EC 2.7.8.5
   Glycerol-3-phosphate + CDP-1,2-dioctadecanoylglycerol <=> CMP + Phosphatidylglycerophosphate dioctadecanoyl  (cytosol_0)
   Genes: fig|391904.5.peg.949

52. Lysophospholipase L2 (2-acylglycerophosphotidate, n-C16:0) (rxn08820_c0), EC 3.1.1.5
   H2O + 2-hexadecanoyl-sn-glycerol 3-phosphate <=> 2 H+ + Glycerol-3-phosphate + Palmitate  (cytosol_0)
   Genes: fig|391904.5.peg.83

53. Phosphatidylglycerol synthase (n-C14:1) (rxn09110_c0), EC 2.7.8.5
   Glycerol-3-phosphate + CDP-1,2-ditetradec-7-enoylglycerol <=> CMP + Phosphatidylglycerophosphate ditetradec-7-enoyl  (cytosol_0)
   Genes: fig|391904.5.peg.949

54. Lysophospholipase L2 (2-acylglycerophosphotidate, n-C14:0) (rxn08818_c0), EC 3.1.1.5
   H2O + 2-tetradecanoyl-sn-glycerol 3-phosphate <=> 2 H+ + Glycerol-3-phosphate + Myristic acid  (cytosol_0)
   Genes: fig|391904.5.peg.83

55. anteisoheptadecanoyl-CDPdiacylglycerol:sn-glycerol-3-phosphate 3-phosphatidyltransferase (rxn10260_c0), EC 2.7.8.5
   Glycerol-3-phosphate + CDP-1,2-dianteisoheptadecanoylglycerol <=> CMP + Dianteisoheptadecanoylphosphatidylglycerophosphate  (cytosol_0)
   Genes: fig|391904.5.peg.949

56. anteisoheptadecanoyl-Phosphatidylglycerophosphate phosphohydrolase (rxn10266_c0), EC 3.1.3.27
   H2O + Dianteisoheptadecanoylphosphatidylglycerophosphate => Phosphate + H+ + Dianteisoheptadecanoylphosphatidylglycerol  (cytosol_0)
   Genes: unknown gene

57. anteisoheptadecanoyl-cardiolipin synthase (rxn10338_c0)
   2 Dianteisoheptadecanoylphosphatidylglycerol => Anteisoheptadecanoylcardiolipin (B. subtilis) + Glycerol  (cytosol_0)
   Genes: unknown gene

58. Phosphatidylglycerol synthase (n-C14:0) (rxn09109_c0), EC 2.7.8.5
   Glycerol-3-phosphate + CDP-1,2-ditetradecanoylglycerol <=> CMP + Phosphatidylglycerophosphate ditetradecanoyl  (cytosol_0)
   Genes: fig|391904.5.peg.949

59. isoheptadecanoyl-CDPdiacylglycerol:sn-glycerol-3-phosphate 3-phosphatidyltransferase (rxn10259_c0), EC 2.7.8.5
   Glycerol-3-phosphate + CDP-1,2-diisoheptadecanoylglycerol <=> CMP + Diisoheptadecanoylphosphatidylglycerophosphate  (cytosol_0)
   Genes: fig|391904.5.peg.949

60. isoheptadecanoyl-Phosphatidylglycerophosphate phosphohydrolase (rxn10265_c0), EC 3.1.3.27
   Diisoheptadecanoylphosphatidylglycerophosphate + H2O => H+ + Diisoheptadecanoylphosphatidylglycerol + Phosphate  (cytosol_0)
   Genes: unknown gene

61. isoheptadecanoyl-cardiolipin synthase (rxn10337_c0)
   2 Diisoheptadecanoylphosphatidylglycerol => Isoheptadecanoylcardiolipin (B. subtilis) + Glycerol  (cytosol_0)
   Genes: unknown gene

62. Lysophospholipase L1 (2-acylglycerophosphotidate, n-C16:1) (periplasm) (rxn08800_c0), EC 3.1.1.5
   H2O + 1-hexadec-9-enoyl-sn-glycerol 3-phosphate <=> 2 H+ + Glycerol-3-phosphate + hexadecenoate  (cytosol_0)
   Genes: fig|391904.5.peg.83

63. isotetradecanoyl-CDPdiacylglycerol:sn-glycerol-3-phosphate 3-phosphatidyltransferase (rxn10261_c0), EC 2.7.8.5
   Glycerol-3-phosphate + CDP-1,2-diisotetradecanoylglycerol <=> CMP + Diisotetradecanoylphosphatidylglycerophosphate  (cytosol_0)
   Genes: fig|391904.5.peg.949

64. Lysophospholipase L1 (2-acylglycerophosphotidate, n-C14:0) (periplasm) (rxn08797_c0), EC 3.1.1.5
   H2O + 1-tetradecanoyl-sn-glycerol 3-phosphate <=> H+ + Glycerol-3-phosphate + Myristic acid  (cytosol_0)
   Genes: fig|391904.5.peg.83

65. Phosphatidylglycerol synthase (n-C12:0) (rxn09108_c0), EC 2.7.8.5
   Glycerol-3-phosphate + CDP-1,2-didodecanoylglycerol <=> CMP + Phosphatidylglycerophosphate didodecanoyl  (cytosol_0)
   Genes: fig|391904.5.peg.949

66. Phosphatidylglycerol synthase (n-C16:1) (rxn09112_c0), EC 2.7.8.5
   Glycerol-3-phosphate + CDP-1,2-dihexadec-9-enoylglycerol <=> CMP + Phosphatidylglycerophosphate dihexadec-9-enoyl  (cytosol_0)
   Genes: fig|391904.5.peg.949

67. isoheptadecanoyl-glycerol-3-phosphate O-acyltransferase (rxn10205_c0), EC 2.3.1.15
   Glycerol-3-phosphate + fa11coa => 1-isoheptadecanoyl-sn-glycerol 3-phosphate + CoA  (cytosol_0)
   Genes: unknown gene

68. isoheptadecanoyl-1-acylglycerol-3-phosphate O-acyltransferase (rxn10214_c0), EC 2.3.1.51
   fa11coa + 1-isoheptadecanoyl-sn-glycerol 3-phosphate => CoA + H+ + 1,2-diisoheptadecanoyl-sn-glycerol 3-phosphate  (cytosol_0)
   Genes: fig|391904.5.peg.317

69. isoheptadecanoyl-phosphatidate cytidylyltransferase (rxn10220_c0), EC 2.7.7.41
   CTP + 1,2-diisoheptadecanoyl-sn-glycerol 3-phosphate <=> PPi + H+ + CDP-1,2-diisoheptadecanoylglycerol  (cytosol_0)
   Genes: fig|391904.5.peg.1055

70. isoheptadecanoyl-CDPdiacylglycerol-serine O-phosphatidyltransferase (rxn10226_c0), EC 2.7.8.8
   L-Serine + CDP-1,2-diisoheptadecanoylglycerol => 2 H+ + CMP + Diisoheptadecanoylphosphatidylserine  (cytosol_0)
   Genes: unknown gene

71. isoheptadecanoyl-phosphatidylserine decarboxylase (rxn10232_c0), EC 4.1.1.65
   Diisoheptadecanoylphosphatidylserine + 2 H+ => Diisoheptadecanoylphosphatidylethanolamine + CO2  (cytosol_0)
   Genes: unknown gene

72. anteisoheptadecanoyl-glycerol-3-phosphate O-acyltransferase (rxn10206_c0), EC 2.3.1.15
   Glycerol-3-phosphate + fa12coa => CoA + 1-anteisoheptadecanoyl-sn-glycerol 3-phosphate  (cytosol_0)
   Genes: unknown gene

73. anteisoheptadecanoyl-1-acylglycerol-3-phosphate O-acyltransferase (rxn10215_c0), EC 2.3.1.51
   fa12coa + 1-anteisoheptadecanoyl-sn-glycerol 3-phosphate => CoA + H+ + 1,2-dianteisoheptadecanoyl-sn-glycerol 3-phosphate  (cytosol_0)
   Genes: fig|391904.5.peg.317

74. anteisoheptadecanoyl-phosphatidate cytidylyltransferase (rxn10221_c0), EC 2.7.7.41
   CTP + 1,2-dianteisoheptadecanoyl-sn-glycerol 3-phosphate <=> PPi + H+ + CDP-1,2-dianteisoheptadecanoylglycerol  (cytosol_0)
   Genes: fig|391904.5.peg.1055

75. anteisoheptadecanoyl-CDPdiacylglycerol-serine O-phosphatidyltransferase (rxn10227_c0), EC 2.7.8.8
   L-Serine + CDP-1,2-dianteisoheptadecanoylglycerol => CMP + 2 H+ + Dianteisoheptadecanoylphosphatidylserine  (cytosol_0)
   Genes: unknown gene

76. anteisoheptadecanoyl-phosphatidylserine decarboxylase (rxn10233_c0), EC 4.1.1.65
   Dianteisoheptadecanoylphosphatidylserine + 2 H+ => CO2 + Dianteisoheptadecanoylphosphatidylethanolamine  (cytosol_0)
   Genes: unknown gene

77. Lysophospholipase L2 (2-acylglycerophosphoethanolamine, n-C14:0) (rxn08839_c0), EC 3.1.1.5
   H2O + 2-Acyl-sn-glycero-3-phosphoethanolamine tetradecanoyl <=> H+ + Glycerophosphoethanolamine + Myristic acid  (cytosol_0)
   Genes: fig|391904.5.peg.83

78. Lysophospholipase L2 (2-acylglycerophosphoethanolamine, n-C18:1) (rxn08844_c0), EC 3.1.1.5
   H2O + 2-Acyl-sn-glycero-3-phosphoethanolamine octadec-11-enoyl <=> H+ + Glycerophosphoethanolamine + octadecenoate  (cytosol_0)
   Genes: fig|391904.5.peg.83

79. Lysophospholipase L2 (2-acylglycerophosphoethanolamine, n-C18:0) (rxn08843_c0), EC 3.1.1.5
   H2O + 2-Acyl-sn-glycero-3-phosphoethanolamine (n-C18:0) <=> H+ + Glycerophosphoethanolamine + ocdca  (cytosol_0)
   Genes: fig|391904.5.peg.83

80. Lysophospholipase L1 (2-acylglycerophosphoethanolamine, n-C14:0) (periplasm) (rxn08804_c0), EC 3.1.1.5
   H2O + 1-Acyl-sn-glycero-3-phosphoethanolamine tetradecanoyl <=> H+ + Glycerophosphoethanolamine + Myristic acid  (cytosol_0)
   Genes: fig|391904.5.peg.83

81. Lysophospholipase L1 (2-acylglycerophosphoethanolamine, n-C12:0) (periplasm) (rxn08803_c0), EC 3.1.1.5
   H2O + 1-Acyl-sn-glycero-3-phosphoethanolamine dodecanoyl <=> H+ + Glycerophosphoethanolamine + ddca  (cytosol_0)
   Genes: fig|391904.5.peg.83

82. Lysophospholipase L1 (2-acylglycerophosphoethanolamine, n-C16:0) (periplasm) (rxn08806_c0), EC 3.1.1.5
   H2O + 1-Acyl-sn-glycero-3-phosphoethanolamine hexadecanoyl <=> H+ + Palmitate + Glycerophosphoethanolamine  (cytosol_0)
   Genes: fig|391904.5.peg.83

83. Lysophospholipase L1 (2-acylglycerophosphoglycerol, n-C16:0) (periplasm) (rxn08813_c0), EC 3.1.1.5
   H2O + 1-Acyl-sn-glycero-3-phosphoglycerol hexadecanoyl <=> H+ + Palmitate + Glycerophosphoglycerol  (cytosol_0)
   Genes: fig|391904.5.peg.83

84. Lysophospholipase L2 (2-acylglycerophosphoglycerol, n-C16:0) (rxn08848_c0), EC 3.1.1.5
   H2O + 2-Acyl-sn-glycero-3-phosphoglycerol hexadecanoyl <=> H+ + Palmitate + Glycerophosphoglycerol  (cytosol_0)
   Genes: fig|391904.5.peg.83

85. Lysophospholipase L1 (2-acylglycerophosphoglycerol, n-C16:1) (periplasm) (rxn08814_c0), EC 3.1.1.5
   H2O + 1-Acyl-sn-glycero-3-phosphoglycerol hexadec-9-enoyl <=> H+ + Glycerophosphoglycerol + hexadecenoate  (cytosol_0)
   Genes: fig|391904.5.peg.83

86. Lysophospholipase L2 (2-acylglycerophosphoglycerol, n-C12:0) (rxn08845_c0), EC 3.1.1.5
   H2O + 2-Acyl-sn-glycero-3-phosphoglycerol dodecanoyl <=> H+ + ddca + Glycerophosphoglycerol  (cytosol_0)
   Genes: fig|391904.5.peg.83

87. Lysophospholipase L1 (2-acylglycerophosphoglycerol, n-C12:0) (periplasm) (rxn08810_c0), EC 3.1.1.5
   H2O + 1-Acyl-sn-glycero-3-phosphoglycerol dodecanoyl <=> H+ + ddca + Glycerophosphoglycerol  (cytosol_0)
   Genes: fig|391904.5.peg.83

88. Lysophospholipase L1 (2-acylglycerophosphoglycerol, n-C18:0) (periplasm) (rxn08815_c0), EC 3.1.1.5
   H2O + 1-Acyl-sn-glycero-3-phosphoglycerol octadecanoyl <=> H+ + ocdca + Glycerophosphoglycerol  (cytosol_0)
   Genes: fig|391904.5.peg.83

89. Lysophospholipase L2 (2-acylglycerophosphoglycerol, n-C18:0) (rxn08850_c0), EC 3.1.1.5
   H2O + 2-Acyl-sn-glycero-3-phosphoglycerol octadecanoyl <=> H+ + ocdca + Glycerophosphoglycerol  (cytosol_0)
   Genes: fig|391904.5.peg.83

90. Phospholipase A1 (phosphatidylethanolamine, n-C18:0) (periplasm) (rxn09135_c0), EC 3.1.1.32
   H+ + ocdca + 2-Acyl-sn-glycero-3-phosphoethanolamine (n-C18:0) => phosphatidylethanolamine dioctadecanoyl + H2O  (cytosol_0)
   Genes: unknown gene

91. Phospholipase A2 (phosphatidylglycerol, n-C18:0) (periplasm) (rxn09163_c0), EC 3.1.1.4
   H+ + ocdca + 1-Acyl-sn-glycero-3-phosphoglycerol octadecanoyl => Phosphatidylglycerol dioctadecanoyl + H2O  (cytosol_0)
   Genes: unknown gene

92. stearoyl-cardiolipin synthase (rxn10336_c0)
   2 Phosphatidylglycerol dioctadecanoyl => Glycerol + Stearoylcardiolipin (B. subtilis)  (cytosol_0)
   Genes: unknown gene

93. Lysophospholipase L1 (2-acylglycerophosphoglycerol, n-C14:1) (periplasm) (rxn08812_c0), EC 3.1.1.5
   H2O + 1-Acyl-sn-glycero-3-phosphoglycerol tetradec-7-enoyl <=> H+ + Glycerophosphoglycerol + tetradecenoate  (cytosol_0)
   Genes: fig|391904.5.peg.83

94. Lysophospholipase L2 (2-acylglycerophosphoglycerol, n-C14:0) (rxn08846_c0), EC 3.1.1.5
   H2O + 2-Acyl-sn-glycero-3-phosphoglycerol tetradecanoyl <=> H+ + Glycerophosphoglycerol + Myristic acid  (cytosol_0)
   Genes: fig|391904.5.peg.83

95. Lysophospholipase L2 (2-acylglycerophosphoglycerol, n-C18:1) (rxn08851_c0), EC 3.1.1.5
   H2O + 2-Acyl-sn-glycero-3-phosphoglycerol octadec-11-enoyl <=> H+ + Glycerophosphoglycerol + octadecenoate  (cytosol_0)
   Genes: fig|391904.5.peg.83

96. Lysophospholipase L1 (2-acylglycerophosphoglycerol, n-C14:0) (periplasm) (rxn08811_c0), EC 3.1.1.5
   H2O + 1-Acyl-sn-glycero-3-phosphoglycerol tetradecanoyl <=> H+ + Glycerophosphoglycerol + Myristic acid  (cytosol_0)
   Genes: fig|391904.5.peg.83

97. Lysophospholipase L1 (2-acylglycerophosphoglycerol, n-C18:1) (periplasm) (rxn08816_c0), EC 3.1.1.5
   H2O + 1-Acyl-sn-glycero-3-phosphoglycerol octadec-11-enoyl <=> H+ + Glycerophosphoglycerol + octadecenoate  (cytosol_0)
   Genes: fig|391904.5.peg.83

98. Lysophospholipase L2 (2-acylglycerophosphoglycerol, n-C16:1) (rxn08849_c0), EC 3.1.1.5
   H2O + 2-Acyl-sn-glycero-3-phosphoglycerol hexadec-9-enoyl <=> H+ + Glycerophosphoglycerol + hexadecenoate  (cytosol_0)
   Genes: fig|391904.5.peg.83

99. fatty-acid--CoA ligase (hexadecenoate), peroxisomal (rxn09450_c0)
   ATP + CoA + hexadecenoate => PPi + AMP + Hexadecenoyl-CoA  (cytosol_0)
   Genes: fig|391904.5.peg.1594 or fig|391904.5.peg.1049 or fig|391904.5.peg.429 or fig|391904.5.peg.591

100. Lysophospholipase L2 (2-acylglycerophosphoethanolamine, n-C16:1) (rxn08842_c0), EC 3.1.1.5
   H2O + 2-Acyl-sn-glycero-3-phosphoethanolamine hexadec-9-enoyl <=> H+ + Glycerophosphoethanolamine + hexadecenoate  (cytosol_0)
   Genes: fig|391904.5.peg.83

101. Lysophospholipase L1 (2-acylglycerophosphoethanolamine, n-C14:1) (periplasm) (rxn08805_c0), EC 3.1.1.5
   H2O + 1-Acyl-sn-glycero-3-phosphoethanolamine tetradec-7-enoyl <=> H+ + Glycerophosphoethanolamine + tetradecenoate  (cytosol_0)
   Genes: fig|391904.5.peg.83

102. fatty-acid--CoA ligase (octadecenoate) (rxn09448_c0)
   ATP + CoA + octadecenoate => PPi + AMP + Octadecenoyl-CoA  (cytosol_0)
   Genes: fig|391904.5.peg.591 or fig|391904.5.peg.1594 or fig|391904.5.peg.429 or fig|391904.5.peg.1049

103. stearoyl-CoA desaturase (n-C18:0CoA -> n-C18:1CoA) (rxn09458_c0)
   Octadecenoyl-CoA + NADP + 2 H2O => NADPH + strcoa + 2 H+ + O2  (cytosol_0)
   Genes: unknown gene

104. stearoyl-1-acylglycerol-3-phosphate O-acyltransferase (rxn10213_c0), EC 2.3.1.51
   H+ + strcoa + 1-octadecanoyl-sn-glycerol 3-phosphate => CoA + 1,2-dioctadecanoyl-sn-glycerol 3-phosphate  (cytosol_0)
   Genes: fig|391904.5.peg.317

105. CDP-diacylglycerol synthetase (n-C18:0) (rxn08311_c0), EC 2.7.7.41
   CTP + 1,2-dioctadecanoyl-sn-glycerol 3-phosphate <=> PPi + H+ + CDP-1,2-dioctadecanoylglycerol  (cytosol_0)
   Genes: fig|391904.5.peg.1055

106. 1-octadecanoyl-sn-glycerol 3-phosphate O-acyltransferase (n-C18:0) (rxn08088_c0), EC 2.3.1.51
   2 H+ + Octadecanoyl-ACP + 1-octadecanoyl-sn-glycerol 3-phosphate <=> ACP + 1,2-dioctadecanoyl-sn-glycerol 3-phosphate  (cytosol_0)
   Genes: fig|391904.5.peg.317

107. fatty-acyl-ACP synthase (n-C14:0ACP), mitochondrial (rxn09436_c0)
   2 NADP + H2O + CO2 + ACP + Myristoyl-ACP => Dodecanoyl-ACP + 2 NADPH + 2 H+ + Malonyl-acyl-carrierprotein-  (cytosol_0)
   Genes: unknown gene

108. 1-tetradecanoyl-sn-glycerol 3-phosphate O-acyltransferase (n-C12:0) (rxn08083_c0), EC 2.3.1.51
   H+ + Dodecanoyl-ACP + 1-dodecanoyl-sn-glycerol 3-phosphate => ACP + 1,2-didodecanoyl-sn-glycerol 3-phosphate  (cytosol_0)
   Genes: fig|391904.5.peg.317

109. 2-methylbutanoyl-CoA:[acyl-carrier-protein] transferase (rxn05358_c0), EC 2.3.1.0
   ACP + 2-Methylbutyryl-CoA => 2-methylbutyryl-ACP + CoA + H+  (cytosol_0)
   Genes: unknown gene

110. 4-methyl-3-oxo-hexanoyl-ACP:malonyl-[acyl-carrier-protein] C-acyltransferase (decarboxylating) (rxn05359_c0), EC 2.3.1.0
   2-methylbutyryl-ACP + Malonyl-acyl-carrierprotein- => 4-methyl-3-oxo-hexanoyl-ACP + ACP + CO2  (cytosol_0)
   Genes: unknown gene

111. Fatty acid biosynthesis n C18 0 (rxn10954_c0)
   Octadecanoyl-ACP + 16 NADP + 8 H2O + 7 CO2 + 7 ACP => Acetoacetyl-ACP + 16 NADPH + 15 H+ + 7 Malonyl-acyl-carrierprotein-  (cytosol_0)
   Genes: unknown gene

112. 4-methyl-hexanoyl-ACP:malonyl-[acyl-carrier-protein] C-acyltransferase (decarboxylating) (rxn05363_c0), EC 2.3.1.0
   Malonyl-acyl-carrierprotein- + 4-methyl-hexanoyl-ACP => CO2 + ACP + 6-methyl-3-oxo-octanoyl-ACP  (cytosol_0)
   Genes: unknown gene

113. 3-methylbutanoyl-CoA:[acyl-carrier-protein] transferase (rxn05383_c0), EC 2.3.1.0
   ACP + Isovaleryl-CoA => isovaleryl-ACP + H+ + CoA  (cytosol_0)
   Genes: unknown gene

114. 3-methylbutanoyl-ACP:malonyl-[acyl-carrier-protein] C-acyltransferase (decarboxylating) (rxn05384_c0), EC 2.3.1.0
   Malonyl-acyl-carrierprotein- + isovaleryl-ACP => CO2 + ACP + 5-methyl-3-oxo-hexanoyl-ACP  (cytosol_0)
   Genes: unknown gene

115. Acyl carrier protein acetyltransferase (rxn05457_c0)
   Myristoyl-CoA + ACP => Myristoyl-ACP + CoA  (cytosol_0)
   Genes: unknown gene

116. 1-tetradecanoyl-sn-glycerol 3-phosphate O-acyltransferase (n-C14:0) (rxn08084_c0), EC 2.3.1.51
   H+ + Myristoyl-ACP + 1-tetradecanoyl-sn-glycerol 3-phosphate => ACP + 1,2-ditetradecanoyl-sn-glycerol 3-phosphate  (cytosol_0)
   Genes: fig|391904.5.peg.317

117. CDP-diacylglycerol synthetase (n-C14:0) (rxn08307_c0), EC 2.7.7.41
   CTP + 1,2-ditetradecanoyl-sn-glycerol 3-phosphate <=> PPi + H+ + CDP-1,2-ditetradecanoylglycerol  (cytosol_0)
   Genes: fig|391904.5.peg.1055

118. Myristoyl-[acyl-carrier protein] synthase (rxn13850_c0)
   Myristoyl-ACP + NAD => NADH + Tetradecenoyl-ACP + 2 H+  (cytosol_0)
   Genes: unknown gene

119. 1-tetradec-7-enoyl-sn-glycerol 3-phosphate O-acyltransferase (n-C14:1) (rxn08085_c0), EC 2.3.1.51
   H+ + Tetradecenoyl-ACP + 1-tetradec-7-enoyl-sn-glycerol 3-phosphate => ACP + 1,2-ditetradec-7-enoyl-sn-glycerol 3-phosphate  (cytosol_0)
   Genes: fig|391904.5.peg.317

120. CDP-diacylglycerol synthetase (n-C14:1) (rxn08308_c0), EC 2.7.7.41
   CTP + 1,2-ditetradec-7-enoyl-sn-glycerol 3-phosphate <=> PPi + H+ + CDP-1,2-ditetradec-7-enoylglycerol  (cytosol_0)
   Genes: fig|391904.5.peg.1055

121. (3R)-3-Hydroxypalmitoyl-[acyl-carrier-protein] hydro-lyase (rxn13846_c0)
   Tetradecenoyl-ACP + H2O => HMA  (cytosol_0)
   Genes: unknown gene

122. 5-methyl-3-oxo-hexanoyl-ACP:NADP+ oxidoreductase (rxn05385_c0), EC 1.1.1.0
   5-methyl-3-oxo-hexanoyl-ACP + H+ + NADPH => 5-methyl-3-hydroxy-hexanoyl-ACP + NADP  (cytosol_0)
   Genes: unknown gene

123. 5-methyl-3-hydroxy-hexanoyl-ACP hydro-lyase (rxn05386_c0), EC 4.2.1.0
   5-methyl-3-hydroxy-hexanoyl-ACP => 5-methyl-trans-hex-2-enoyl-ACP + H2O  (cytosol_0)
   Genes: unknown gene

124. 5-methyl-trans-hex-2-enoyl-ACP:NADP+ oxidoreductase (A-specific) (rxn05387_c0), EC 1.3.1.0
   5-methyl-trans-hex-2-enoyl-ACP + H+ + NADPH => 5-methyl-hexanoyl-ACP + NADP  (cytosol_0)
   Genes: unknown gene

125. 5-methyl-hexanoyl-ACP:malonyl-[acyl-carrier-protein] C-acyltransferase (decarboxylating) (rxn05388_c0), EC 2.3.1.0
   5-methyl-hexanoyl-ACP + Malonyl-acyl-carrierprotein- => 7-methyl-3-oxo-octanoyl-ACP + CO2 + ACP  (cytosol_0)
   Genes: unknown gene

126. 7-methyl-3-oxo-octanoyl-ACP:NADP+ oxidoreductase (rxn05389_c0), EC 1.1.1.0
   7-methyl-3-oxo-octanoyl-ACP + NADPH + H+ => 7-methyl-3-hydroxy-octanoyl-ACP + NADP  (cytosol_0)
   Genes: unknown gene

127. 7-methyl-3-hydroxy-octanoyl-ACP hydro-lyase (rxn05390_c0), EC 4.2.1.0
   7-methyl-3-hydroxy-octanoyl-ACP => H2O + 7-methyl-trans-oct-2-enoyl-ACP  (cytosol_0)
   Genes: unknown gene

128. 7-methyl-trans-oct-2-enoyl-ACP:NADP+ oxidoreductase (A-specific) (rxn05391_c0), EC 1.3.1.0
   NADPH + 7-methyl-trans-oct-2-enoyl-ACP + H+ => NADP + 7-methyl-octanoyl-ACP  (cytosol_0)
   Genes: unknown gene

129. 7-methyl-octanoyl-ACP:malonyl-[acyl-carrier-protein] C-acyltransferase (decarboxylating) (rxn05392_c0), EC 2.3.1.0
   7-methyl-octanoyl-ACP + Malonyl-acyl-carrierprotein- => ACP + CO2 + 9-methyl-3-oxo-decanoyl-ACP  (cytosol_0)
   Genes: unknown gene

130. 9-methyl-3-oxo-decanoyl-ACP:NADP+ oxidoreductase (rxn05393_c0), EC 1.1.1.0
   H+ + NADPH + 9-methyl-3-oxo-decanoyl-ACP => NADP + 9-methyl-3-hydroxy-decanoyl-ACP  (cytosol_0)
   Genes: unknown gene

131. 9-methyl-3-hydroxy-decanoyl-ACP hydro-lyase (rxn05394_c0), EC 4.2.1.0
   9-methyl-3-hydroxy-decanoyl-ACP => 9-methyl-trans-dec-2-enoyl-ACP + H2O  (cytosol_0)
   Genes: unknown gene

132. 9-methyl-trans-dec-2-enoyl-ACP:NAD+ oxidoreductase (A-specific) (rxn05441_c0), EC 1.3.1.0
   9-methyl-trans-dec-2-enoyl-ACP + H+ + NADH => NAD + 9-methyl-decanoyl-ACP  (cytosol_0)
   Genes: unknown gene

133. 9-methyl-decanoyl-ACP:malonyl-[acyl-carrier-protein] C-acyltransferase (decarboxylating) (rxn05396_c0), EC 2.3.1.0
   9-methyl-decanoyl-ACP + Malonyl-acyl-carrierprotein- => 11-methyl-3-oxo-dodecanoyl-ACP + CO2 + ACP  (cytosol_0)
   Genes: unknown gene

134. 11-methyl-3-oxo-dodecanoyl-ACP:NADP+ oxidoreductase (rxn05397_c0), EC 1.1.1.0
   11-methyl-3-oxo-dodecanoyl-ACP + NADPH + H+ => NADP + 11-methyl-3-hydroxy-dodecanoyl-ACP  (cytosol_0)
   Genes: unknown gene

135. 11-methyl-3-hydroxy-dodecanoyl-ACP hydro-lyase (rxn05398_c0), EC 4.2.1.0
   11-methyl-3-hydroxy-dodecanoyl-ACP => H2O + 11-methyl-trans-dodec-2-enoyl-ACP  (cytosol_0)
   Genes: unknown gene

136. 11-methyl-trans-dodec-2-enoyl-ACP:NAD+ oxidoreductase (A-specific) (rxn05442_c0), EC 1.3.1.0
   H+ + NADH + 11-methyl-trans-dodec-2-enoyl-ACP => 11-methyl-dodecanoyl-ACP + NAD  (cytosol_0)
   Genes: unknown gene

137. 11-methyl-dodecanoyl-ACP:malonyl-[acyl-carrier-protein] C-acyltransferase (decarboxylating) (rxn05400_c0), EC 2.3.1.0
   11-methyl-dodecanoyl-ACP + Malonyl-acyl-carrierprotein- => CO2 + ACP + 13-methyl-3-oxo-tetra-decanoyl-ACP  (cytosol_0)
   Genes: unknown gene

138. 13-methyl-3-oxo-tetra-decanoyl-ACP:NADP+ oxidoreductase (rxn05401_c0), EC 1.1.1.0
   H+ + NADPH + 13-methyl-3-oxo-tetra-decanoyl-ACP => NADP + 13-methyl-3-hydroxy-tetra-decanoyl-ACP  (cytosol_0)
   Genes: unknown gene

139. 13-methyl-3-hydroxy-tetra-decanoyl-ACP hydro-lyase (rxn05402_c0), EC 4.2.1.0
   13-methyl-3-hydroxy-tetra-decanoyl-ACP => H2O + 13-methyl-trans-tetra-dec-2-enoyl-ACP  (cytosol_0)
   Genes: unknown gene

140. 13-methyl-trans-tetra-dec-2-enoyl-ACP:NAD+ oxidoreductase (A-specific) (rxn05443_c0), EC 1.3.1.0
   NADH + H+ + 13-methyl-trans-tetra-dec-2-enoyl-ACP => 13-methyl-tetra-decanoyl-ACP + NAD  (cytosol_0)
   Genes: unknown gene

141. 13-methyl-tetra-decanoyl-ACP:malonyl-[acyl-carrier-protein] C-acyltransferase (decarboxylating) (rxn05404_c0), EC 2.3.1.0
   Malonyl-acyl-carrierprotein- + 13-methyl-tetra-decanoyl-ACP => 15-methyl-3-oxo-hexa-decanoyl-ACP + CO2 + ACP  (cytosol_0)
   Genes: unknown gene